One subsystem of Oscillatoria-nigro-viridis (paromita98/RECONSTRUCTION-OF-GENOME-SCALE-METABOLIC-MODEL), a genome-scale metabolic model of an organism or community that the file does not name: 4 reactions.

- NADP + Lithocholate <=> H+ + NADPH + 3-Oxo-5beta-cholanate in the cytosol. lithocholate dehydrogenase (EC 1.1.1.392), no gene assigned.
- NADP + Isolithocholate <=> H+ + NADPH + 3-Oxo-5beta-cholanate in the cytosol. 3beta-hydroxycholanate 3-dehydrogenase (NADP+) forming isoLCA (EC 1.1.1.393), no gene assigned.
- NADP + Deoxycholate <=> H+ + NADPH + (5beta,12alpha)-12-hydroxy-3-oxocholan-24-oate in the cytosol. 3alpha-hydroxycholanate dehydrogenase (NADP+) utilizing DCA (EC 1.1.1.392), no gene assigned.
- NADP + 3beta,12alpha-dihydroxy-5beta-cholan-24-oate <=> H+ + NADPH + (5beta,12alpha)-12-hydroxy-3-oxocholan-24-oate in the cytosol. 3beta-hydroxycholanate 3-dehydrogenase (NADP+) forming isoDCA (EC 1.1.1.393), no gene assigned.

Subsystem: iso-bile acids biosynthesis II